One subsystem of 220927.3 (emmamglass/ProbioticsAndWomensHealth), a genome-scale metabolic model of Mycobacterium saskatchewanense: 6 reactions and 9 genes.
The model file names no subsystems; reactions are grouped by the subsystem or pathway that their identifiers have in BiGG, VMH, KEGG or MetaCyc, so a group may be only a fragment of its pathway.
Identifiers like thu:AC731_008135 are KEGG genes, often of other species, which seem to stand in for this genome's matching genes.

reaction | equation | compartment | EC | gene rule | PMID
3alpha,7alpha-dihydroxy-5beta-cholestanoyl-CoA 25-epimerase | (25R)-3alpha,7alpha-Dihydroxy-5beta-cholestanoyl-CoA <-> (25S)-3alpha,7alpha-Dihydroxy-5beta-cholestanoyl-CoA | cytosol | 5.1.99.4 | thu:AC731_008135 or myo:OEM_08550 or mphl:MPHLCCUG_05084 or mfj:MFLOJ_56990 or mnv:MNVI_05620 or psuu:Psuf_000870 or mav:MAV_1284 | -
3alpha,7alpha,12alpha-trihydroxy-5beta-cholestan-26-oyl-CoA25-epimerase | (25R)-3alpha,7alpha,12alpha-Trihydroxy-5beta-cholestan-26-oyl-CoA <-> (25S)-3alpha,7alpha,12alpha-Trihydroxy-5beta-cholestan-26-oyl-CoA | cytosol | 5.1.99.4 | thu:AC731_008135 or myo:OEM_08550 or mphl:MPHLCCUG_05084 or mfj:MFLOJ_56990 or mnv:MNVI_05620 or psuu:Psuf_000870 or mav:MAV_1284 | -
3Alpha,7Alpha,24-Trihydroxy-5Beta-Cholestanoyl-Coa Hydro-Lyase [3Alpha,7Alpha-Dihydroxy-5Beta-Cholest-24-Enoyl-Coa-Forming] | H2O + 3alpha,7alpha-Dihydroxy-5beta-cholest-24-enoyl-CoA <-> 3alpha,7alpha,24-Trihydroxy-5beta-cholestanoyl-CoA | cytosol | 4.2.1.107 | pcay:FRD00_09620 | -
(24R,25R)-3alpha,7alpha,12alpha,24-tetrahydroxy-5beta-cholestanoyl-CoA hydro-lyase | (24R,25R)-3alpha,7alpha,12alpha,24-Tetrahydroxy-5beta-cholestan-26- oyl-CoA <-> H2O + 3alpha,7alpha,12alpha-Trihydroxy-5beta-cholest-24-enoyl-CoA | cytosol | 4.2.1.107 | pcay:FRD00_09620 | -
3alpha,7alpha,12alpha,24-tetrahydroxy-5beta-cholestanoyl-CoA:NAD+ oxidoreductase | NAD + (24R,25R)-3alpha,7alpha,12alpha,24-Tetrahydroxy-5beta-cholestan-26- oyl-CoA <-> 3alpha,7alpha,12alpha-Trihydroxy-5beta-24-oxocholestanoyl-CoA + NADH + H+ | cytosol | 1.1.1.35 | pcay:FRD00_09620 | -
Sterol Carrier Protein-Chi | CoA + 3alpha,7alpha,12alpha-Trihydroxy-5beta-24-oxocholestanoyl-CoA <-> Choloyl-CoA + Propionyl-CoA | cytosol | 2.3.1.176 | fra:Francci3_2474 | -

Subsystem: Primary bile acid biosynthesis